# De Novo Triacylglycerol Biosynthesis TG(20:4(5Z,8Z,11Z,14Z)/22:5(4Z,7Z,10Z,13Z,16Z)/22:5(4Z,7Z,10Z,13Z,16Z)) (SMP0024908, PW025783)

Organism: Homo sapiens
Category: Metabolite Pathway / Metabolic

## Reactions and transport
1. NADH + Dihydroxyacetone phosphate + Hydrogen Ion => NAD + Glycerol 3-phosphate; catalyst: Glycerol-3-phosphate dehydrogenase [NAD(+)], cytoplasmic (GPD1)
2. Arachidonyl-CoA + Glycerol 3-phosphate => Coenzyme A + LPA(20:4(5Z,8Z,11Z,14Z)/0:0); catalyst: Glycerol-3-phosphate acyltransferase 1, mitochondrial (GPAM)
3. Osbondoyl-CoA + LPA(20:4(5Z,8Z,11Z,14Z)/0:0) => Coenzyme A + PA(20:4(5Z,8Z,11Z,14Z)/22:5(4Z,7Z,10Z,13Z,16Z)); catalyst: 1-acyl-sn-glycerol-3-phosphate acyltransferase alpha (AGPAT1)
4. Water + PA(20:4(5Z,8Z,11Z,14Z)/22:5(4Z,7Z,10Z,13Z,16Z)) => DG(20:4(5Z,8Z,11Z,14Z)/22:5(4Z,7Z,10Z,13Z,16Z)/0:0) + Phosphate; catalyst: Phosphatidate phosphatase LPIN1 (LPIN1)
5. DG(20:4(5Z,8Z,11Z,14Z)/22:5(4Z,7Z,10Z,13Z,16Z)/0:0) + Osbondoyl-CoA => Coenzyme A + TG(20:4(5Z,8Z,11Z,14Z)/22:5(4Z,7Z,10Z,13Z,16Z)/22:5(4Z,7Z,10Z,13Z,16Z)); catalyst: Diacylglycerol O-acyltransferase 1 (DGAT1)

## Linked pathways
Glycolysis via Dihydroxyacetone phosphate

## Proteins
Glycerol-3-phosphate acyltransferase 1, mitochondrial (GPAM, Q9HCL2); Glycerol-3-phosphate dehydrogenase [NAD(+)], cytoplasmic (GPD1, P21695); 1-acyl-sn-glycerol-3-phosphate acyltransferase alpha (AGPAT1, Q99943); Diacylglycerol O-acyltransferase 1 (DGAT1, O75907); Phosphatidate phosphatase LPIN1 (LPIN1, Q14693)

## Metabolites
Arachidonyl-CoA; Coenzyme A; DG(20:4(5Z,8Z,11Z,14Z)/22:5(4Z,7Z,10Z,13Z,16Z)/0:0); Dihydroxyacetone phosphate; Glycerol 3-phosphate; Hydrogen Ion; LPA(20:4(5Z,8Z,11Z,14Z)/0:0); NAD; NADH; Osbondoyl-CoA; PA(20:4(5Z,8Z,11Z,14Z)/22:5(4Z,7Z,10Z,13Z,16Z)); Phosphate; TG(20:4(5Z,8Z,11Z,14Z)/22:5(4Z,7Z,10Z,13Z,16Z)/22:5(4Z,7Z,10Z,13Z,16Z)); Water

## Summary
A triglyceride (TG, triacylglycerol, TAG, or triacylglyceride) is an ester derived from glycerol and three fatty acids. Triglycerides are the main constituents of body fat in humans and other animals, as well as vegetable fat. They are also present in the blood to enable the bidirectional transference of adipose fat and blood glucose from the liver, and are a major component of human skin oils. (Wikipedia) De novo biosynthesis of triglycerides is also known as the phosphatidic acid pathway, and it is mainly associated with the liver and adipose tissue. All membrane-localized enzymes are coloured dark green in the image. First, dihydroxyacetone phosphate (or glycerone phosphate) from glycolysis is used by the cytosolic enzyme glycerol-3-phosphate dehydrogenase [NAD(+)] to synthesize sn-glycerol 3-phosphate. Second, the mitochondrial outer membrane enzyme glycerol-3-phosphate acyltransferase esterifies an acyl-group to the sn-1 position of sn-glycerol 3-phosphate to form 1-acyl-sn-glycerol 3-phosphate (lysophosphatidic acid or LPA). The next three steps are localized to the endoplasmic reticulum membrane. The enzyme 1-acyl-sn-glycerol-3-phosphate acyltransferase converts LPA into phosphatidic acid (1,2-diacyl-sn-glycerol 3-phosphate) by esterifying an acyl-group to the sn-2 position of the glycerol backbone. Next, magnesium-dependent phosphatidate phosphatase catalyzes the conversion of phosphatidic acid into diacylglycerol. Last, the enzyme diacylglycerol O-acyltransferase synthesizes triacylglycerol from diacylglycerol and a fatty acyl-CoA.

## References
PMID 18238778, PMID 21873652, PMID 16214399, PMID 8944226, PMID 24549054, PMID 7772607, PMID 14702039, PMID 17974005